TRUNC_100 (petemeng/metagenomics-best-practices): benzoyl-CoA degradation I (aerobic)
Organism: an organism or community that the file does not name
42 reactions and 3 genes.

reaction | equation | compartment | EC | gene rule | PMID
rxn00598_c0: Succinyl-CoA:acetyl-CoA C-acyltransferase | CoA + 3-Oxoadipyl-CoA => Acetyl-CoA + Succinyl-CoA | cytosol | 2.3.1.16, 2.3.1.9 | TRUNC_100__k141_18579_16 or TRUNC_100__k141_56029_11 | -
rxn01451_c0: (S)-3-Hydroxybutanoyl-CoA:NAD+ oxidoreductase | NAD + (S)-3-Hydroxybutyryl-CoA <=> H+ + NADH + Acetoacetyl-CoA | cytosol | 1.1.1.35 | TRUNC_100__k141_18579_15 | -
rxn02181_c0: 3-Hydroxypropionyl-CoA hydro-lyase | 3-Hydroxypropanoyl-CoA <=> H2O + Acrylyl-CoA | cytosol | 4.2.1.17 | TRUNC_100__k141_18579_15 | -
rxn02888_c0: 3-Hydroxyisopentyl-CoA hydro-lyase | 3-Hydroxyisovaleryl-CoA <=> H+ + H2O + Dimethylacryloyl-CoA | cytosol | 4.2.1.17 | TRUNC_100__k141_18579_15 | -
rxn02911_c0: (S)-3-Hydroxydodecanoyl-CoA hydro-lyase | (S)-3-Hydroxydodecanoyl-CoA <=> H2O + (2E)-Dodecenoyl-CoA | cytosol | 4.2.1.17 | TRUNC_100__k141_18579_15 | -
rxn02934_c0: (2S,3S)-3-Hydroxy-2-methylbutanoyl-CoA hydro-liase | 2-methyl-3-hydroxy-butyryl-CoA <=> H2O + Tiglyl-CoA | cytosol | 4.2.1.17 | TRUNC_100__k141_18579_15 | -
rxn13450_c0: Enoyl-CoA-hydratase-1 | H+ + H2O + Tiglyl-CoA <=> 3-Hydroxy-2-methyl-butyryl-CoA | cytosol | 4.2.1.17 | TRUNC_100__k141_18579_15 | -
rxn02949_c0: (S)-3-Hydroxyisobutyryl-CoA hydro-lyase | H2O + Methacrylyl-CoA <=> (S)-3-Hydroxyisobutyryl-CoA | cytosol | 4.2.1.17 | TRUNC_100__k141_18579_15 | -
rxn03239_c0: (S)-3-Hydroxyhexadecanoyl-CoA:NAD+ oxidoreductase | NAD + (S)-3-Hydroxyhexadecanoyl-CoA <=> H+ + NADH + 3-Oxopalmitoyl-CoA | cytosol | 1.1.1.35 | TRUNC_100__k141_18579_15 | -
rxn03240_c0: (S)-3-Hydroxyhexadecanoyl-CoA hydro-lyase | (S)-3-Hydroxyhexadecanoyl-CoA <=> H2O + (2E)-Hexadecenoyl-CoA | cytosol | 4.2.1.17 | TRUNC_100__k141_18579_15 | -
rxn03242_c0: (S)-3-Hydroxydodecanoyl-CoA:NAD+ oxidoreductase | NAD + (S)-3-Hydroxydodecanoyl-CoA <=> H+ + NADH + 3-Oxododecanoyl-CoA | cytosol | 1.1.1.35 | TRUNC_100__k141_18579_15 | -
rxn03244_c0: (S)-Hydroxydecanoyl-CoA:NAD+ oxidoreductase | NAD + (S)-Hydroxydecanoyl-CoA <=> H+ + NADH + 3-Oxodecanoyl-CoA | cytosol | 1.1.1.35 | TRUNC_100__k141_18579_15 | -
rxn03245_c0: (S)-Hydroxydecanoyl-CoA hydro-lyase | (S)-Hydroxydecanoyl-CoA <=> H2O + (2E)-Decenoyl-CoA | cytosol | 4.2.1.17 | TRUNC_100__k141_18579_15 | -
rxn03246_c0: (S)-Hydroxyoctanoyl-CoA:NAD+ oxidoreductase | NAD + (S)-Hydroxyoctanoyl-CoA <=> H+ + NADH + 3-Oxooctanoyl-CoA | cytosol | 1.1.1.35 | TRUNC_100__k141_18579_15 | -
rxn03247_c0: (S)-Hydroxyoctanoyl-CoA hydro-lyase | (S)-Hydroxyoctanoyl-CoA <=> H2O + (2E)-Octenoyl-CoA | cytosol | 4.2.1.17 | TRUNC_100__k141_18579_15 | -
rxn03249_c0: (S)-Hydroxyhexanoyl-CoA:NAD+ oxidoreductase | NAD + (S)-Hydroxyhexanoyl-CoA <=> H+ + NADH + 3-Oxohexanoyl-CoA | cytosol | 1.1.1.35 | TRUNC_100__k141_18579_15 | -
rxn03250_c0: (S)-Hydroxyhexanoyl-CoA hydro-lyase | (S)-Hydroxyhexanoyl-CoA <=> H2O + (2E)-Hexenoyl-CoA | cytosol | 4.2.1.17 | TRUNC_100__k141_18579_15 | -
rxn03287_c0: 3alpha,7alpha,24-trihydroxy-5beta-cholestanoyl-CoA:NAD+ oxidoreductase | NAD + 3alpha,7alpha,24-Trihydroxy-5beta-cholestanoyl-CoA <=> H+ + NADH + 3alpha,7alpha-Dihydroxy-5beta-24-oxocholestanoyl-CoA | cytosol | 1.1.1.35 | TRUNC_100__k141_18579_15 | -
rxn03289_c0: 3alpha,7alpha,12alpha,24-tetrahydroxy-5beta-cholestanoyl-CoA:NAD+ oxidoreductase | NAD + 3alpha,7alpha,12alpha,24-Tetrahydroxy-5beta-cholestanoyl-CoA <=> H+ + NADH + 3alpha,7alpha,12alpha-Trihydroxy-5beta-24-oxocholestanoyl-CoA | cytosol | 1.1.1.35 | TRUNC_100__k141_18579_15 | -
rxn15495_c0: 3alpha,7alpha,12alpha,24-tetrahydroxy-5beta-cholestanoyl-CoA:NAD+ oxidoreductase | NAD + (24R,25R)-3alpha,7alpha,12alpha,24-Tetrahydroxy-5beta-cholestan-26- oyl-CoA <=> H+ + NADH + 3alpha,7alpha,12alpha-Trihydroxy-5beta-24-oxocholestanoyl-CoA | cytosol | 1.1.1.35 | TRUNC_100__k141_18579_15 | -
rxn03860_c0: (3S)-3-Hydroxyacyl-CoA:NAD+ oxidoreductase | NAD + (Hydroxymethylphenyl)succinyl-CoA <=> H+ + NADH + Benzoylsuccinyl-CoA | cytosol | 1.1.1.35 | TRUNC_100__k141_18579_15 | -
rxn04274_c0: cis-2-Methyl-5-isopropylhexa-2,5-dienoyl-CoA hydro-lyase | H2O + cis-2-Methyl-5-isopropylhexa-2,5-dienoyl-CoA <=> 3-Hydroxy-2,6-dimethyl-5-methylene-heptanoyl-CoA | cytosol | 4.2.1.17 | TRUNC_100__k141_18579_15 | -
rxn04275_c0: trans-2-Methyl-5-isopropylhexa-2,5-dienoyl-CoA hydro-lyase | H2O + trans-2-Methyl-5-isopropylhexa-2,5-dienoyl-CoA <=> 3-Hydroxy-2,6-dimethyl-5-methylene-heptanoyl-CoA | cytosol | 4.2.1.17 | TRUNC_100__k141_18579_15 | -
rxn04750_c0: (S)-3-hydroxyacyl-CoA:NAD+ oxidoreductase | H+ + NADH + 3-Oxoadipyl-CoA => NAD + (3S)-3-Hydroxyadipyl-CoA | cytosol | 1.1.1.35 | TRUNC_100__k141_18579_15 | -
rxn04751_c0: (3S)-3-hydroxyacyl-CoA hydro-lyase | H2O + 5-Carboxy-2-pentenoyl-CoA <=> H+ + (3S)-3-Hydroxyadipyl-CoA | cytosol | 4.2.1.17 | TRUNC_100__k141_18579_15 | -
rxn06037_c0: (3S)-3-Hydroxyacyl-CoA:NAD+ oxidoreductase | NAD + (S)-3-Hydroxyacyl-CoA <=> H+ + NADH + 3-Oxoacyl-CoA | cytosol | 1.1.1.35 | TRUNC_100__k141_18579_15 | -
rxn06216_c0: (3S)-3-Hydroxyacyl-CoA hydro-lyase | (S)-3-Hydroxyacyl-CoA <=> H2O + trans-2-Enoyl-CoA | cytosol | 4.2.1.17 | TRUNC_100__k141_18579_15 | -
rxn06347_c0: (3R)-3-Hydroxyacyl-CoA hydro-lyase | (R)-3-Hydroxyacyl-CoA <=> H2O + cis-2,3-Dehydroacyl-CoA | cytosol | 4.2.1.17 | TRUNC_100__k141_18579_15 | -
rxn06777_c0: (S)-3-Hydroxytetradecanoyl-CoA:NAD+ oxidoreductase | H+ + NADH + 3-Oxotetradecanoyl-CoA => NAD + (S)-3-Hydroxytetradecanoyl-CoA | cytosol | 1.1.1.35 | TRUNC_100__k141_18579_15 | -
rxn03241_c0: (S)-3-Hydroxytetradecanoyl-CoA hydro-lyase | (S)-3-Hydroxytetradecanoyl-CoA <=> H2O + (2E)-Tetradecenoyl-CoA | cytosol | 4.2.1.17 | TRUNC_100__k141_18579_15 | -
rxn07679_c0: rxn07679 | 3-Hydroxy-OPC8-CoA <=> H2O + trans-2-Enoyl-OPC8-CoA | cytosol | 4.2.1.17 | TRUNC_100__k141_18579_15 | -
rxn07680_c0: rxn07680 | NAD + 3-Hydroxy-OPC8-CoA <=> H+ + NADH + 3-Oxo-OPC8-CoA | cytosol | 1.1.1.35 | TRUNC_100__k141_18579_15 | -
rxn07683_c0: rxn07683 | 3-Hydroxy-OPC6-CoA <=> H2O + trans-2-Enoyl-OPC6-CoA | cytosol | 4.2.1.17 | TRUNC_100__k141_18579_15 | -
rxn07684_c0: rxn07684 | NAD + 3-Hydroxy-OPC6-CoA <=> H+ + NADH + 3-Oxo-OPC6-CoA | cytosol | 1.1.1.35 | TRUNC_100__k141_18579_15 | -
rxn07687_c0: rxn07687 | 3-Hydroxy-OPC4-CoA <=> H2O + trans-2-Enoyl-OPC4-CoA | cytosol | 4.2.1.17 | TRUNC_100__k141_18579_15 | -
rxn07688_c0: rxn07688 | NAD + 3-Hydroxy-OPC4-CoA <=> H+ + NADH + 3-Oxo-OPC4-CoA | cytosol | 1.1.1.35 | TRUNC_100__k141_18579_15 | -
rxn07882_c0: 3-hydroxy-5-methylhex-4-enoyl-CoA hydro-lyase | H2O + (2E)-5-Methylhexa-2,4-dienoyl-CoA <=> 3-Hydroxy-5-methylhex-4-enoyl-CoA | cytosol | 4.2.1.17 | TRUNC_100__k141_18579_15 | -
rxn07883_c0: 3-hydroxy-5-methylhex-4-enoyl-CoA:NAD+ oxidoreductase | NAD + 3-Hydroxy-5-methylhex-4-enoyl-CoA <=> H+ + NADH + 5-Methyl-3-oxo-4-hexenoyl-CoA | cytosol | 1.1.1.35 | TRUNC_100__k141_18579_15 | -
rxn08413_c0: 3-hydroxyacyl-CoA dehydratase (3-hydroxyoctadecanoyl-CoA) | (S)-3-Hydroxyoctadecanoyl-CoA <=> H2O + (2E)-Octadecenoyl-CoA | cytosol | 4.2.1.17 | TRUNC_100__k141_18579_15 | -
rxn08700_c0: 3-hydroxyacyl-CoA dehydrogenase (3-oxooctadecanoyl-CoA) | NAD + (S)-3-Hydroxyoctadecanoyl-CoA => H+ + NADH + 3-Oxostearoyl-CoA | cytosol | 1.1.1.35 | TRUNC_100__k141_18579_15 | -
rxn11152_c0: Enoyl-CoA hydratase | H+ + H2O + Methacrylyl-CoA <=> 3-Hydroxyisobutyryl-CoA | cytosol | 4.2.1.17 | TRUNC_100__k141_18579_15 | -
rxn15510_c0: 3-Hydroxy-2-methylpropanoate:NAD+ oxidoreductase | NAD + (2R)-3-hydroxy-2-methylpropanoate <=> H+ + NADH + (2S)-2-methyl-3-oxopropanoate | cytosol | 1.1.1.35 | TRUNC_100__k141_18579_15 | -

Genes: TRUNC_100__k141_18579_16, TRUNC_100__k141_56029_11, TRUNC_100__k141_18579_15